One subsystem of S88_minglc_871_04-11-2021 (andreas-wagner-uzh/community-assembly-2022), a genome-scale metabolic model of an organism or community that the file does not name: 10 reactions.
The model file names no subsystems; reactions are grouped by the subsystem or pathway that their identifiers have in BiGG, VMH, KEGG or MetaCyc, so a group may be only a fragment of its pathway.

- NADPH + O2 + H+ + Benzoate → H2O + NADP + 4hbz in the cytosol. benzoate,NADPH:oxygen oxidoreductase(4-hydroxylating), no gene assigned.
- H2O + 4-Oxalomesaconate → 4-Carboxy-4-hydroxy-2-oxoadipate in the cytosol. 2-Hydroxy-4-oxobutane-1,2,4-tricarboxylate 2,3-hydro-lyase, no gene assigned.
- 2-Hydroxymuconate → 4-Oxalocrotonate in the cytosol. 4-oxalocrotonate tautomerase, no gene assigned.
- NADH + H+ + Maleylacetate → NAD + 3-Oxoadipate in the cytosol. 3-oxoadipate:NAD+ oxidoreductase, no gene assigned.
- Glutaconyl-1-CoA → CO2 + b2coa in the cytosol. Glutaconyl-1-CoA carboxy-lyase, no gene assigned.
- NADPH + O2 + H+ + 3-Hydroxybenzoate → H2O + NADP + Protocatechuate in the cytosol. 3-hydroxybenzoate,NADPH:oxygen oxidoreductase (4-hydroxylating), no gene assigned.
- 23dhb → CO2 + Catechol in the cytosol. 2,3-Dihydroxybenzoate carboxy-lyase, no gene assigned.
- O2 + Catechol → 2-Hydroxymuconic semialdehyde in the cytosol. Catechol:oxygen 2,3-oxidoreductase(decyclizing), no gene assigned.
- 4-Carboxy-2-hydroxymuconate semialdehyde → 2-Hydroxy-2-hydropyrone-4,6-dicarboxylate in the cytosol. 2-Hydroxy-2-hydropyrone-4,6-dicarboxylate lyase (decyclizing), no gene assigned.
- NADP + 2-Hydroxy-2-hydropyrone-4,6-dicarboxylate → NADPH + H+ + 2-Pyrone-4,6-dicarboxylate in the cytosol. 2-Hydroxy-2-hydropyrone-4,6-dicarboxylate:NADP+ 6-oxidoreductase, no gene assigned.

Subsystem: Benzoate degradation